Lysine metabolism in Staphylococcus aureus M1034
Subsystem of AGORA2 Staphylococcus aureus M1034, a genome-scale metabolic model of Staphylococcus aureus M1034, version 2.01. It holds 7 reactions and 7 genes.

- L-Aspartate 4-semialdehyde + Pyruvate <=> 4-hydroxy-tetrahydrodipicolinate + H2O + H+ in the cytosol. 4-hydroxy-tetrahydrodipicolinate synthase, encoded by 1169259.3.1669.peg.
- 4-hydroxy-tetrahydrodipicolinate + H+ + NADH <=> H2O + NAD+ + 2,3,4,5-Tetrahydrodipicolinate in the cytosol. 4-hydroxy-tetrahydrodipicolinate reductase, encoded by 1169259.3.1668.peg.
- L-glutamate + H2O + H+ + 2,3,4,5-Tetrahydrodipicolinate => LL-2,6-Diaminoheptanedioate + 2-Oxoglutarate in the cytosol. L,L-diaminopimelate aminotransferase (irreversible), encoded by 1169259.3.1667.peg.
- LL-2,6-Diaminoheptanedioate <=> meso-2,6-Diaminoheptanedioate in the cytosol. diaminopimelate epimerase (EC 5.1.1.7), encoded by WUS_RS12410.
- meso-2,6-Diaminoheptanedioate + H+ => CO2 + L-lysine in the cytosol. diaminopimelate decarboxylase (EC 4.1.1.20), encoded by 1169259.3.1331_21.peg.
- 2-Oxoglutarate + N6-Acetyl-LL-2,6-diaminoheptanedioate <=> N Acetyl L 2 amino 6 oxopimelate + L-glutamate in the cytosol. Acetyl-L,L-diaminopimelate aminotransferase (EC 2.6.1.-), encoded by 1169259.3.1666.peg.
- H2O + N6-Acetyl-LL-2,6-diaminoheptanedioate => LL-2,6-Diaminoheptanedioate + Acetate in the cytosol. N-acetyl-L,L-diaminopimelate deacetylase irreversible, encoded by 1169259.3.1665_18.peg.